Fructose and mannose metabolism in Ligilactobacillus salivarius
Subsystem of 1624.0 (lanl/friendlyNets), a genome-scale metabolic model of Ligilactobacillus salivarius. It holds 10 reactions and 9 genes.
The model file names no subsystems; reactions are grouped by the subsystem or pathway that their identifiers have in BiGG, VMH, KEGG or MetaCyc, so a group may be only a fragment of its pathway.

reaction | equation | compartment | EC | gene rule | PMID
rxn06578_c0: Protein-N(pai)-phosphohistidine:sugar N(pai)-phosphotransferase | L-Sorbose + Protein N-pros-phosphohistidine <=> L-Sorbose 1P + Protein histidine | cytosol | 2.7.1.69 | WP_003702189.1 or PTA89_RS00565 | -
rxn01492_c0: ATP:D-fructose-1-phosphate 6-phosphotransferase | ATP + D-fructose-1-phosphate => ADP + H+ + D-fructose-1,6-bisphosphate | cytosol | 2.7.1.56 | WP_003700843.1 | -
rxn03886_c0: D-sorbitol-6-phosphate:NAD 2-oxidoreductase | Sorbitol 6-phosphate + NAD <=> NADH + H+ + D-fructose-6-phosphate | cytosol | 1.1.1.140 | WP_003699437.1 | -
rxn01870_c0: D-Fructose 1-phosphate D-glyceraldehyde-3-phosphate-lyase | D-fructose-1-phosphate <=> D-Glyceraldehyde + Glycerone-phosphate | cytosol | 4.1.2.13 | WP_003701546.1 | -
rxn01621_c0: L-Rhamnulose-1-phosphate lactaldehyde-lyase | L-Rhamnulose 1-phosphate <=> L-Lactaldehyde + Glycerone-phosphate | cytosol | 4.1.2.19 | WP_003699289.1 | -
rxn01761_c0: L-Rhamnose ketol-isomerase | L-Rhamnose <=> L-Rhamnulose | cytosol | 5.3.1.14 | WP_003699291.1 | -
rxn02161_c0: ATP:L-rhamnulose 1-phosphotransferase | L-Rhamnulose + ATP => L-Rhamnulose 1-phosphate + ADP + H+ | cytosol | 2.7.1.5 | WP_035149327.1 | -
rxn15337_c0: L-Rhamnose ketol-isomerase | beta-L-Rhamnose <=> L-Rhamnulose | cytosol | 5.3.1.14 | WP_003699291.1 | -
rxn15338_c0: L-Rhamnose ketol-isomerase | alpha-L-Rhamnose <=> L-Rhamnulose | cytosol | 5.3.1.14 | WP_003699291.1 | -
rxn01329_c0: D-Mannose 6-phosphate 1,6-phosphomutase | D-mannose-6-phosphate <=> D-Mannose1-phosphate | cytosol | 5.4.2.8 | WP_003700629.1 | -